outputA (diCenzo-GC/Tn-Core): Thiamine metabolism
Organism: an organism or community that the file does not name
5 reactions and 3 genes.
The model file names no subsystems; reactions are grouped by the subsystem or pathway that their identifiers have in BiGG, VMH, KEGG or MetaCyc, so a group may be only a fragment of its pathway.

1. 1-Deoxy-D-xylulose-5-phosphate pyruvate-lyase (carboxylating), EC 2.2.1.7
   H+ + Glyceraldehyde3-phosphate + Pyruvate → CO2 + 1-deoxy-D-xylulose5-phosphate  (cytosol)
   Genes: smc00972

2. ATP:4-amino-5-hydroxymethyl-2-methylpyrimidine 5-phosphotransferase, EC 2.7.1.49
   ATP + Toxopyrimidine ⇌ ADP + 4-Amino-5-phosphomethyl-2-methylpyrimidine  (cytosol)
   Genes: smb20962

3. ATP:4-amino-2-methyl-5-phosphomethylpyrimidine phosphotransferase, EC 2.7.4.7
   ATP + 4-Amino-5-phosphomethyl-2-methylpyrimidine ⇌ ADP + 4-Amino-2-methyl-5-diphosphomethylpyrimidine  (cytosol)
   Genes: smb20962

4. 2-Methyl-4-amino-5-hydroxymethylpyrimidine-diphosphate:4-methyl-5-, EC 2.5.1.3
   H+ + 4-Methyl-5--2-phosphoethyl-thiazole + 4-Amino-2-methyl-5-diphosphomethylpyrimidine ⇌ PPi + Thiamine phosphate  (cytosol)
   Genes: smc03996

5. ATP:thiamin-phosphate phosphotransferase, EC 2.7.4.16
   ATP + Thiamine phosphate → ADP + TPP  (cytosol)
   Genes: unknown gene